GCA_000012845.1 (dienerlab/2026_strain_course): NAD phosphorylation and dephosphorylation
Organism: an organism or community that the file does not name
15 reactions and 4 genes.

1. ATP:NAD+ 2'-phosphotransferase, EC 2.7.1.23
   ATP + NAD -> H+ + ADP + NADP  (cytosol)
   Genes: CP000140_1_1570

2. NADPH:NAD+ oxidoreductase (B-specific), EC 7.1.1.1
   NAD + NADPH <-> NADH + NADP  (cytosol)

3. NADP+ 2'-phosphohydrolase, EC 3.1.3.2, 3.1.3.1
   H2O + NADP -> Phosphate + NAD  (cytosol)
   Genes: CP000140_1_3982 or CP000140_1_929

4. Riboflavin-5-phosphate phosphohydrolase (acid optimum), EC 3.1.3.2, 3.1.3.1
   H2O + FMN -> Phosphate + Riboflavin  (cytosol)
   Genes: CP000140_1_3982 or CP000140_1_929

5. Glycerone phosphate phosphohydrolase (alkaline optimum), EC 3.1.3.2, 3.1.3.1
   H2O + Glycerone-phosphate -> Phosphate + Glycerone  (cytosol)
   Genes: CP000140_1_3982 or CP000140_1_486 or CP000140_1_929

6. thiamin monophosphate phosphohydrolase, EC 3.1.3.2, 3.1.3.1
   H2O + Thiamine phosphate -> Phosphate + Thiamin  (cytosol)
   Genes: CP000140_1_3982 or CP000140_1_486 or CP000140_1_929

7. 4-Nitrophenyl phosphate phosphohydrolase, EC 3.1.3.2, 3.1.3.1
   H2O + 4-Nitrophenyl phosphate -> Phosphate + PNP  (cytosol)
   Genes: CP000140_1_3982 or CP000140_1_486 or CP000140_1_929

8. 2-Amino-4-hydroxy-6-(erythro-1,2,3-trihydroxypropyl) dihydropteridine triphosphate phosphohydrolase (alkaline optimum), EC 3.1.3.2, 3.1.3.1
   3 H2O + 7,8-Dihydroneopterin 3'-triphosphate -> 2 H+ + 3 Phosphate + Dihydroneopterin  (cytosol)
   Genes: CP000140_1_3982 or CP000140_1_486 or CP000140_1_929

9. NAD(P) transhydrogenase (periplasm), EC 7.1.1.1
   NADH [cytosol] + NADP [cytosol] + 2 H+ [extracellular space] -> 2 H+ [cytosol] + NAD [cytosol] + NADPH [cytosol]

10. NAD kinase (GTP), EC 2.7.1.23
   NAD + GTP -> H+ + NADP + GDP  (cytosol)
   Genes: CP000140_1_1570

11. NAD kinase (dATP), EC 2.7.1.23
   NAD + dATP -> H+ + NADP + dADP  (cytosol)
   Genes: CP000140_1_1570

12. NAD kinase (dGTP), EC 2.7.1.23
   NAD + dGTP -> H+ + NADP + dGDP  (cytosol)
   Genes: CP000140_1_1570

13. NAD kinase (dCTP), EC 2.7.1.23
   NAD + dCTP -> H+ + NADP + dCDP  (cytosol)
   Genes: CP000140_1_1570

14. NAD kinase (dTTP), EC 2.7.1.23
   NAD + TTP -> H+ + NADP + dTDP  (cytosol)
   Genes: CP000140_1_1570

15. alkaline phosphatase, EC 3.1.3.2, 3.1.3.1
   H2O + ethylphosphate -> Phosphate + Ethanol  (cytosol)
   Genes: CP000140_1_3982 or CP000140_1_486 or CP000140_1_929